One subsystem of GCA_003315195.1 (dienerlab/2026_strain_course), a genome-scale metabolic model of an organism or community that the file does not name: 7 reactions and 5 genes.

1. ATP phosphohydrolase (disaccharide-importing), EC 3.6.3.18
   H2O [cytosol] + ATP [cytosol] + LACT [extracellular space] -> Phosphate [cytosol] + H+ [cytosol] + ADP [cytosol] + LACT [cytosol]
   Genes: QNRV01000001_1_154 or QNRV01000014_1_46 or QNRV01000016_1_10 or QNRV01000039_1_15

2. ATP phosphohydrolase (disaccharide-importing), EC 7.5.2.2
   H2O [cytosol] + ATP [cytosol] + Amylotriose [extracellular space] -> Phosphate [cytosol] + H+ [cytosol] + ADP [cytosol] + Amylotriose [cytosol]
   Genes: QNRV01000001_1_154 or QNRV01000014_1_46 or QNRV01000016_1_10 or QNRV01000027_1_15 or QNRV01000039_1_15

3. ATP phosphohydrolase (disaccharide-importing), EC 7.5.2.2
   H2O [cytosol] + ATP [cytosol] + Maltoheptaose [extracellular space] -> Phosphate [cytosol] + H+ [cytosol] + ADP [cytosol] + Maltoheptaose [cytosol]
   Genes: QNRV01000001_1_154 or QNRV01000014_1_46 or QNRV01000016_1_10 or QNRV01000039_1_15

4. ATP phosphohydrolase (disaccharide-importing), EC 7.5.2.2
   H2O [cytosol] + ATP [cytosol] + TRHL [extracellular space] -> Phosphate [cytosol] + H+ [cytosol] + ADP [cytosol] + TRHL [cytosol]
   Genes: QNRV01000001_1_154 or QNRV01000014_1_46 or QNRV01000016_1_10 or QNRV01000027_1_15 or QNRV01000039_1_15

5. ATP phosphohydrolase (disaccharide-importing), EC 7.5.2.2
   H2O [cytosol] + ATP [cytosol] + Stachyose [extracellular space] -> Phosphate [cytosol] + H+ [cytosol] + ADP [cytosol] + Stachyose [cytosol]
   Genes: QNRV01000001_1_154 or QNRV01000014_1_46 or QNRV01000016_1_10 or QNRV01000039_1_15

6. ATP phosphohydrolase (lbeta-lactose importing), EC 7.5.2.2
   H2O [cytosol] + ATP [cytosol] + beta-Lactose [extracellular space] -> Phosphate [cytosol] + H+ [cytosol] + ADP [cytosol] + beta-Lactose [cytosol]
   Genes: QNRV01000001_1_154 or QNRV01000014_1_46 or QNRV01000016_1_10 or QNRV01000039_1_15

7. Lacto-N-biose ABC transporter, EC 7.5.2.2
   H2O [cytosol] + ATP [cytosol] + Lacto-N-biose [extracellular space] -> Phosphate [cytosol] + H+ [cytosol] + ADP [cytosol] + Lacto-N-biose [cytosol]
   Genes: QNRV01000001_1_154 or QNRV01000014_1_46 or QNRV01000016_1_10 or QNRV01000039_1_15

Subsystem: LNT-DEGRADATION